Pathway: Fatty acid degradation - Escherichia coli W
KEGG pathway ell00071
Organism: Escherichia coli W (Prokaryotes > Bacteria > Enterobacteria > Escherichia)
Projected from a reference pathway through KEGG orthologs, so not all of it need apply to this organism.
Class: Metabolism > Lipid metabolism

## beta-Oxidation (module M00087, complete in this genome)
Step 1: Palmitoyl-CoA => trans-Hexadec-2-enoyl-CoA. Palmitoyl-CoA + FAD <=> trans-Hexadec-2-enoyl-CoA + FADH2 (R01279, EC 1.3.99.-). Catalysed by acyl-CoA dehydrogenase: fadE (WFL_01165).
Step 2: trans-Hexadec-2-enoyl-CoA <=> (S)-3-Hydroxyhexadecanoyl-CoA. (S)-3-Hydroxyhexadecanoyl-CoA <=> trans-Hexadec-2-enoyl-CoA + H2O (R04738, EC 4.2.1.17). Catalysed by enoyl-CoA hydratase: paaF (WFL_07460); 3-hydroxyacyl-CoA dehydrogenase / enoyl-CoA hydratase / 3-hydroxybutyryl-CoA epimerase: fadJ (WFL_12390); 3-hydroxyacyl-CoA dehydrogenase / enoyl-CoA hydratase / 3-hydroxybutyryl-CoA epimerase / enoyl-CoA isomerase: fadB (WFL_20230).
Step 3: (S)-3-Hydroxyhexadecanoyl-CoA <=> 3-Oxopalmitoyl-CoA. (S)-3-Hydroxyhexadecanoyl-CoA + NAD+ <=> 3-Oxopalmitoyl-CoA + NADH + H+ (R04737, EC 1.1.1.35). Catalysed by 3-hydroxyacyl-CoA dehydrogenase / enoyl-CoA hydratase / 3-hydroxybutyryl-CoA epimerase: fadJ; 3-hydroxyacyl-CoA dehydrogenase / enoyl-CoA hydratase / 3-hydroxybutyryl-CoA epimerase / enoyl-CoA isomerase: fadB.
Step 4: 3-Oxopalmitoyl-CoA <=> Tetradecanoyl-CoA + Acetyl-CoA. Tetradecanoyl-CoA + Acetyl-CoA <=> CoA + 3-Oxopalmitoyl-CoA (R03991, EC 2.3.1.16). Catalysed by acetyl-CoA acyltransferase: fadI (WFL_12395), fadA (WFL_20225).
Step 5: Tetradecanoyl-CoA => trans-Tetradec-2-enoyl-CoA. Tetradecanoyl-CoA + FAD <=> trans-Tetradec-2-enoyl-CoA + FADH2 (R03990, EC 1.3.99.-). Catalysed by acyl-CoA dehydrogenase: fadE.
Step 6: trans-Tetradec-2-enoyl-CoA <=> (S)-3-Hydroxytetradecanoyl-CoA. (S)-3-Hydroxytetradecanoyl-CoA <=> trans-Tetradec-2-enoyl-CoA + H2O (R04740, EC 4.2.1.17). Catalysed by enoyl-CoA hydratase: paaF; 3-hydroxyacyl-CoA dehydrogenase / enoyl-CoA hydratase / 3-hydroxybutyryl-CoA epimerase: fadJ; 3-hydroxyacyl-CoA dehydrogenase / enoyl-CoA hydratase / 3-hydroxybutyryl-CoA epimerase / enoyl-CoA isomerase: fadB.
Step 7: (S)-3-Hydroxytetradecanoyl-CoA <=> 3-Oxotetradecanoyl-CoA. (S)-3-Hydroxytetradecanoyl-CoA + NAD+ <=> 3-Oxotetradecanoyl-CoA + NADH (R04739, EC 1.1.1.35). Catalysed by 3-hydroxyacyl-CoA dehydrogenase / enoyl-CoA hydratase / 3-hydroxybutyryl-CoA epimerase: fadJ; 3-hydroxyacyl-CoA dehydrogenase / enoyl-CoA hydratase / 3-hydroxybutyryl-CoA epimerase / enoyl-CoA isomerase: fadB.
Step 8: 3-Oxotetradecanoyl-CoA <=> Lauroyl-CoA + Acetyl-CoA. Lauroyl-CoA + Acetyl-CoA <=> CoA + 3-Oxotetradecanoyl-CoA (R03858, EC 2.3.1.16). Catalysed by acetyl-CoA acyltransferase: fadI, fadA.
Step 9: Lauroyl-CoA => 2-trans-Dodecenoyl-CoA. Lauroyl-CoA + FAD <=> 2-trans-Dodecenoyl-CoA + FADH2 (R03857, EC 1.3.99.-). Catalysed by acyl-CoA dehydrogenase: fadE.
Step 10: 2-trans-Dodecenoyl-CoA <=> (S)-3-Hydroxydodecanoyl-CoA. (S)-3-Hydroxydodecanoyl-CoA <=> 2-trans-Dodecenoyl-CoA + H2O (R04170, EC 4.2.1.17). Catalysed by enoyl-CoA hydratase: paaF; 3-hydroxyacyl-CoA dehydrogenase / enoyl-CoA hydratase / 3-hydroxybutyryl-CoA epimerase: fadJ; 3-hydroxyacyl-CoA dehydrogenase / enoyl-CoA hydratase / 3-hydroxybutyryl-CoA epimerase / enoyl-CoA isomerase: fadB.
Step 11: (S)-3-Hydroxydodecanoyl-CoA <=> 3-Oxododecanoyl-CoA. (S)-3-Hydroxydodecanoyl-CoA + NAD+ <=> 3-Oxododecanoyl-CoA + NADH + H+ (R04741, EC 1.1.1.35). Catalysed by 3-hydroxyacyl-CoA dehydrogenase / enoyl-CoA hydratase / 3-hydroxybutyryl-CoA epimerase: fadJ; 3-hydroxyacyl-CoA dehydrogenase / enoyl-CoA hydratase / 3-hydroxybutyryl-CoA epimerase / enoyl-CoA isomerase: fadB.
Step 12: 3-Oxododecanoyl-CoA <=> Decanoyl-CoA + Acetyl-CoA. Decanoyl-CoA + Acetyl-CoA <=> CoA + 3-Oxododecanoyl-CoA (R04742, EC 2.3.1.16). Catalysed by acetyl-CoA acyltransferase: fadI, fadA.
Step 13: Decanoyl-CoA => trans-Dec-2-enoyl-CoA. Decanoyl-CoA + FAD <=> trans-Dec-2-enoyl-CoA + FADH2 (R04754, EC 1.3.99.-). Catalysed by acyl-CoA dehydrogenase: fadE.
Step 14: trans-Dec-2-enoyl-CoA <=> (S)-Hydroxydecanoyl-CoA. (S)-Hydroxydecanoyl-CoA <=> trans-Dec-2-enoyl-CoA + H2O (R04744, EC 4.2.1.17). Catalysed by enoyl-CoA hydratase: paaF; 3-hydroxyacyl-CoA dehydrogenase / enoyl-CoA hydratase / 3-hydroxybutyryl-CoA epimerase: fadJ; 3-hydroxyacyl-CoA dehydrogenase / enoyl-CoA hydratase / 3-hydroxybutyryl-CoA epimerase / enoyl-CoA isomerase: fadB.
Step 15: (S)-Hydroxydecanoyl-CoA <=> 3-Oxodecanoyl-CoA. Reaction R04743. No gene is listed for this step.
Step 16: 3-Oxodecanoyl-CoA <=> Octanoyl-CoA + Acetyl-CoA. Octanoyl-CoA + Acetyl-CoA <=> CoA + 3-Oxodecanoyl-CoA (R03778, EC 2.3.1.16). Catalysed by acetyl-CoA acyltransferase: fadI, fadA.
Step 17: Octanoyl-CoA => trans-Oct-2-enoyl-CoA. Octanoyl-CoA + FAD <=> trans-Oct-2-enoyl-CoA + FADH2 (R03777, EC 1.3.99.-). Catalysed by acyl-CoA dehydrogenase: fadE.
Step 18: trans-Oct-2-enoyl-CoA <=> (S)-3-Hydroxyoctanoyl-CoA. (S)-3-Hydroxyoctanoyl-CoA <=> trans-Oct-2-enoyl-CoA + H2O (R04746, EC 4.2.1.17). Catalysed by enoyl-CoA hydratase: paaF; 3-hydroxyacyl-CoA dehydrogenase / enoyl-CoA hydratase / 3-hydroxybutyryl-CoA epimerase: fadJ; 3-hydroxyacyl-CoA dehydrogenase / enoyl-CoA hydratase / 3-hydroxybutyryl-CoA epimerase / enoyl-CoA isomerase: fadB.
Step 19: (S)-3-Hydroxyoctanoyl-CoA <=> 3-Oxooctanoyl-CoA. (S)-3-Hydroxyoctanoyl-CoA + NAD+ <=> 3-Oxooctanoyl-CoA + NADH + H+ (R04745, EC 1.1.1.35). Catalysed by 3-hydroxyacyl-CoA dehydrogenase / enoyl-CoA hydratase / 3-hydroxybutyryl-CoA epimerase: fadJ; 3-hydroxyacyl-CoA dehydrogenase / enoyl-CoA hydratase / 3-hydroxybutyryl-CoA epimerase / enoyl-CoA isomerase: fadB.
Step 20: 3-Oxooctanoyl-CoA <=> Hexanoyl-CoA + Acetyl-CoA. Hexanoyl-CoA + Acetyl-CoA <=> CoA + 3-Oxooctanoyl-CoA (R04747, EC 2.3.1.16). Catalysed by acetyl-CoA acyltransferase: fadI, fadA.
Step 21: Hexanoyl-CoA => trans-Hex-2-enoyl-CoA. Hexanoyl-CoA + FAD <=> trans-Hex-2-enoyl-CoA + FADH2 (R04751, EC 1.3.99.-). Catalysed by acyl-CoA dehydrogenase: fadE.
Step 22: trans-Hex-2-enoyl-CoA <=> (S)-Hydroxyhexanoyl-CoA. (S)-Hydroxyhexanoyl-CoA <=> trans-Hex-2-enoyl-CoA + H2O (R04749, EC 4.2.1.17). Catalysed by enoyl-CoA hydratase: paaF; 3-hydroxyacyl-CoA dehydrogenase / enoyl-CoA hydratase / 3-hydroxybutyryl-CoA epimerase: fadJ; 3-hydroxyacyl-CoA dehydrogenase / enoyl-CoA hydratase / 3-hydroxybutyryl-CoA epimerase / enoyl-CoA isomerase: fadB.
Step 23: (S)-Hydroxyhexanoyl-CoA <=> 3-Oxohexanoyl-CoA. (S)-Hydroxyhexanoyl-CoA + NAD+ <=> 3-Oxohexanoyl-CoA + NADH + H+ (R04748, EC 1.1.1.35). Catalysed by 3-hydroxyacyl-CoA dehydrogenase / enoyl-CoA hydratase / 3-hydroxybutyryl-CoA epimerase: fadJ; 3-hydroxyacyl-CoA dehydrogenase / enoyl-CoA hydratase / 3-hydroxybutyryl-CoA epimerase / enoyl-CoA isomerase: fadB.
Step 24: 3-Oxohexanoyl-CoA <=> Butanoyl-CoA + Acetyl-CoA. Acetyl-CoA + Butanoyl-CoA <=> CoA + 3-Oxohexanoyl-CoA (R01177, EC 2.3.1.16, 2.3.1.9). Catalysed by acetyl-CoA C-acetyltransferase: yqeF (WFL_15075); acetyl-CoA acyltransferase: fadI, fadA.
Step 25: Butanoyl-CoA => Crotonoyl-CoA. Butanoyl-CoA + FAD <=> FADH2 + Crotonoyl-CoA (R01175, EC 1.3.99.-). Catalysed by acyl-CoA dehydrogenase: fadE.
Step 26: Crotonoyl-CoA <=> (S)-3-Hydroxybutanoyl-CoA. (S)-3-Hydroxybutanoyl-CoA <=> Crotonoyl-CoA + H2O (R03026, EC 4.2.1.17). Catalysed by enoyl-CoA hydratase: paaF; 3-hydroxyacyl-CoA dehydrogenase / enoyl-CoA hydratase / 3-hydroxybutyryl-CoA epimerase: fadJ; 3-hydroxyacyl-CoA dehydrogenase / enoyl-CoA hydratase / 3-hydroxybutyryl-CoA epimerase / enoyl-CoA isomerase: fadB.
Step 27: (S)-3-Hydroxybutanoyl-CoA <=> Acetoacetyl-CoA. (S)-3-Hydroxybutanoyl-CoA + NAD+ <=> Acetoacetyl-CoA + NADH + H+ (R01975, EC 1.1.1.35). Catalysed by 3-hydroxyacyl-CoA dehydrogenase / enoyl-CoA hydratase / 3-hydroxybutyryl-CoA epimerase: fadJ; 3-hydroxyacyl-CoA dehydrogenase / enoyl-CoA hydratase / 3-hydroxybutyryl-CoA epimerase / enoyl-CoA isomerase: fadB.
Step 28: Acetoacetyl-CoA <=> Acetyl-CoA. 2 Acetyl-CoA <=> CoA + Acetoacetyl-CoA (R00238, EC 2.3.1.16, 2.3.1.9). Catalysed by acetyl-CoA C-acetyltransferase: yqeF; acetyl-CoA acyltransferase: fadI, fadA.

## Further reactions
- Hexadecanoic acid <=> Palmitoyl-CoA. ATP + Hexadecanoic acid + CoA <=> AMP + Palmitoyl-CoA + Diphosphate (R01280, EC 6.2.1.3). Catalysed by long-chain-fatty-acid---CoA ligase: fadD (WFL_09700).
- (S)-3-Hydroxybutanoyl-CoA <=> (R)-3-Hydroxybutanoyl-CoA (R03276, EC 5.1.2.3). Catalysed by 3-hydroxyacyl-CoA dehydrogenase / enoyl-CoA hydratase / 3-hydroxybutyryl-CoA epimerase: fadJ; 3-hydroxyacyl-CoA dehydrogenase / enoyl-CoA hydratase / 3-hydroxybutyryl-CoA epimerase / enoyl-CoA isomerase: fadB.
- Acyl-carrier protein + Long-chain fatty acid <=> Long-chain acyl-[acyl-carrier protein]. ATP + Long-chain fatty acid + Acyl-carrier protein <=> AMP + Diphosphate + Long-chain acyl-[acyl-carrier protein] (R01406, EC 6.2.1.20). Catalysed by acyl-[acyl-carrier-protein]-phospholipid O-acyltransferase / long-chain-fatty-acid--[acyl-carrier-protein] ligase: aas (WFL_15035).
- cis,cis-3,6-Dodecadienoyl-CoA <=> trans,cis-Lauro-2,6-dienoyl-CoA (R04756, EC 5.3.3.8). Catalysed by 3-hydroxyacyl-CoA dehydrogenase / enoyl-CoA hydratase / 3-hydroxybutyryl-CoA epimerase / enoyl-CoA isomerase: fadB.
- Primary alcohol <=> Aldehyde. Primary alcohol + NAD+ <=> Aldehyde + NADH + H+ (R00623, EC 1.1.1.1). Catalysed by S-(hydroxymethyl)glutathione dehydrogenase / alcohol dehydrogenase: frmA (WFL_02135); acetaldehyde dehydrogenase / alcohol dehydrogenase: adhE (WFL_06495); alcohol dehydrogenase, propanol-preferring: adhP (WFL_07860); alcohol dehydrogenase: yiaY (WFL_18875).
- Oxidized rubredoxin => Reduced rubredoxin. 2 Reduced rubredoxin + NAD+ + H+ <=> 2 Oxidized rubredoxin + NADH (R02000, EC 1.18.1.3). Catalysed by 3-phenylpropionate/trans-cinnamate dioxygenase ferredoxin reductase component: hcaD (WFL_13555).

## Compounds on the reference map, across all species
CoA; Acetyl-CoA; Aldehyde; Butanoyl-CoA; Palmitoyl-CoA; Fatty acid; Primary alcohol; Acyl-carrier protein; Hexadecanoic acid; Acetoacetyl-CoA; Reduced rubredoxin; Oxidized rubredoxin; Glutarate; Hexadecanal; Glutaryl-CoA; Long-chain fatty acid; 1-Hexadecanol; Crotonoyl-CoA; (S)-3-Hydroxybutanoyl-CoA; Alkane; Lauroyl-CoA; Octanoyl-CoA; Tetradecanoyl-CoA; L-Palmitoylcarnitine; 2-trans-Dodecenoyl-CoA; omega-Hydroxy fatty acid; (R)-3-Hydroxybutanoyl-CoA; alpha-Hydroxy fatty acid; (S)-3-Hydroxyhexadecanoyl-CoA; 3-Oxopalmitoyl-CoA; (S)-3-Hydroxytetradecanoyl-CoA; 3-Oxotetradecanoyl-CoA; (S)-3-Hydroxydodecanoyl-CoA; 3-Oxododecanoyl-CoA; (S)-Hydroxydecanoyl-CoA; 3-Oxodecanoyl-CoA; (S)-3-Hydroxyoctanoyl-CoA; 3-Oxooctanoyl-CoA; (S)-Hydroxyhexanoyl-CoA; 3-Oxohexanoyl-CoA; Hexanoyl-CoA; trans-Hex-2-enoyl-CoA; trans-Hexadec-2-enoyl-CoA; trans-Tetradec-2-enoyl-CoA; Decanoyl-CoA; trans-Dec-2-enoyl-CoA; trans-Oct-2-enoyl-CoA; trans,cis-Lauro-2,6-dienoyl-CoA; cis,cis-3,6-Dodecadienoyl-CoA; Long-chain acyl-[acyl-carrier protein]

## Modules complete in this genome
- beta-Oxidation, acyl-CoA synthesis (M00086)
- beta-Oxidation (M00087)

## Related pathways
- Citrate cycle (TCA cycle); Fatty acid biosynthesis; Glycerolipid metabolism; Glyoxylate and dicarboxylate metabolism; Butanoate metabolism
